modelKMX_HSA (edkerk/pcSecYeastSpecies): Reactions with no subsystem (part 37 of 112)
Organism: an organism or community that the file does not name
17131 reactions and 738 genes.

- 2 GDP-alpha-D-mannose[Golgi] + KLMA 70251 OG M1 GOG G1[Golgi] → 2 GDP[Golgi] + KLMA 70251 OG M1 GOG G2[Golgi] in the Golgi. KLMA 70251 OG M1 GLOG Golgi O linked manosylation II sec Mnn1p complex, no gene assigned.
- KLMA 70251 OG M1 GOG G2[Golgi] → KLMA 70251 OG M1 GOG G2 mature[Golgi] in the Golgi. KLMA_70251_OG_M1_GOG_G2 Mature, no gene assigned.
- KLMA_70251_mature → KLMA_70251_folding in the endoplasmic reticulum. KLMA_70251_OG_M1_GOG_G2_mature_GLER3_final demand, no gene assigned.
- KLMA_70261_peptide → KLMA_70261_folding in the mitochondrial membrane. KLMA_70261 folding into mm, no gene assigned.
- KLMA_70261_folding → KLMA_70261_misfolding in the mitochondrial membrane. KLMA_70261 Misfolding, no gene assigned.
- KLMA_70261_misfolding → KLMA_70261_subunit in the mitochondrial membrane. KLMA_70261 Misfolding, no gene assigned.
- KLMA_70262_M9_misf → KLMA_70262_M9_misf_G1 in the endoplasmic reticulum. KLMA 70262 M9 ERAD2B, no gene assigned.
- KLMA_70262_M9_misf_G3 → KLMA_70262_M9_misf_G4 in the endoplasmic reticulum. KLMA 70262 M9 GPImisfoldII, no gene assigned.
- KLMA_70262_M9_misf_G4 → KLMA_70262_M9_misf_G5 in the endoplasmic reticulum. KLMA 70262 M9 sec Cue1p Ubc6p Ubc7p Hrd1p Hrd3p Der1p complex, no gene assigned.
- KLMA_70262_M9_misf_G4 → KLMA_70262_M9_misf_G5 in the endoplasmic reticulum. KLMA 70262 M9 ERADM2 sec Cue1p Ubc6p Ubc7p Doa10p complex, no gene assigned.
- KLMA 70262 misfolding → KLMA 70262 subunit in the cytoplasm. KLMA_70262_degradation_misfolding_c, no gene assigned.
- 375 ATP + 375 H2O + KLMA 70262 subunit → 375 H+ + 375 ADP + 375 phosphate + 20 L-glycine + 22 L-serine + 18 L-glutamate + 4 L-glutamine + 15 L-aspartate + 9 L-alanine + 12 L-asparagine + 9 L-arginine + 22 L-threonine + L-cysteine + 4 L-tryptophan + 8 L-methionine + 31 L-leucine + 22 L-valine + 22 L-isoleucine + 22 L-lysine + 15 L-proline + 8 L-histidine + 14 L-phenylalanine + 12 L-tyrosine in the cytoplasm. r_KLMA_70262_subunit_degradation, no gene assigned.
- KLMA_70262_M9_misf → KLMA_70262_M9_misf2 in the endoplasmic reticulum. KLMA 70262 M9 cycle accumulation, no gene assigned.
- 3 GDP-alpha-D-mannose[Golgi] + KLMA 70262 M8[Golgi] → 3 GDP[Golgi] + KLMA 70262 M8 GNG G1[Golgi] in the Golgi. KLMA 70262 M8 GLNG Golgi N linked glycosylation I sec Och1p complex, no gene assigned.
- 3 GDP-alpha-D-mannose[Golgi] + KLMA 70262 M8 GNG G1[Golgi] → 3 GDP[Golgi] + KLMA 70262 M8 GNG G2[Golgi] in the Golgi. KLMA 70262 M8 GLNG Golgi N linked glycosylation II sec MPOLI complex, no gene assigned.
- 23.4 GDP-alpha-D-mannose[Golgi] + KLMA 70262 M8 GNG G2[Golgi] → 23.4 GDP[Golgi] + KLMA 70262 M8 GNG G3[Golgi] in the Golgi. KLMA 70262 M8 GLNG Golgi N linked glycosylation III sec MPoLII complex, no gene assigned.
- 3 GDP-alpha-D-mannose[Golgi] + KLMA 70262 M8 GNG G3[Golgi] → 3 GDP[Golgi] + KLMA 70262 M8 GNG G4[Golgi] in the Golgi. KLMA 70262 M8 GLNG Golgi N linked glycosylation II sec Mnn1p Mnn2p Mnn5p complex, no gene assigned.
- KLMA 70262 M8 GNG G4[Golgi] → KLMA 70262 M8 GNG G4 mature[Golgi] in the Golgi. KLMA_70262_M8_GNG_G4 Mature, no gene assigned.
- KLMA_70262_mature → KLMA_70262_folding in the endoplasmic reticulum. KLMA_70262_M8_GNG_G4_mature_GLER3_final demand, no gene assigned.
- KLMA 70286 peptide → KLMA 70286 folding in the mitochondrion. KLMA_70286 folding into m, no gene assigned.
- KLMA 70286 folding → KLMA 70286 misfolding in the mitochondrion. KLMA_70286 Misfolding, no gene assigned.
- KLMA 70286 misfolding → KLMA 70286 subunit in the mitochondrion. KLMA_70286 Misfolding, no gene assigned.
- KLMA_70289_M9_misf → KLMA_70289_M9_misf_G1 in the endoplasmic reticulum. KLMA 70289 M9 ERAD2B, no gene assigned.
- KLMA_70289_M9_misf_G3 → KLMA_70289_M9_misf_G4 in the endoplasmic reticulum. KLMA 70289 M9 GPImisfoldII, no gene assigned.
- KLMA_70289_M9_misf_G4 → KLMA_70289_M9_misf_G5 in the endoplasmic reticulum. KLMA_70289_M9_Survaliancecplx formation of misfoled protein_Yos9p_Hrd3p_Hrd1p_Usa1p_Der1p, no gene assigned.
- KLMA 70289 misfolding → KLMA 70289 subunit in the cytoplasm. KLMA_70289_degradation_misfolding_c, no gene assigned.
- 559 ATP + 559 H2O + KLMA 70289 subunit → 559 H+ + 559 ADP + 559 phosphate + 48 L-glycine + 25 L-serine + 14 L-glutamate + 9 L-glutamine + 19 L-aspartate + 37 L-alanine + 18 L-asparagine + 13 L-arginine + 25 L-threonine + 13 L-cysteine + 16 L-tryptophan + 12 L-methionine + 40 L-leucine + 35 L-valine + 25 L-isoleucine + 16 L-lysine + 12 L-proline + 7 L-histidine + 27 L-phenylalanine + 20 L-tyrosine in the cytoplasm. r_KLMA_70289_subunit_degradation, no gene assigned.
- KLMA_70289_M9_misf → KLMA_70289_M9_misf2 in the endoplasmic reticulum. KLMA 70289 M9 cycle accumulation, no gene assigned.
- 3 GDP-alpha-D-mannose[Golgi] + KLMA 70289 M8[Golgi] → 3 GDP[Golgi] + KLMA 70289 M8 GNG G1[Golgi] in the Golgi. KLMA 70289 M8 GLNG Golgi N linked glycosylation I sec Och1p complex, no gene assigned.
- 3 GDP-alpha-D-mannose[Golgi] + KLMA 70289 M8 GNG G1[Golgi] → 3 GDP[Golgi] + KLMA 70289 M8 GNG G2[Golgi] in the Golgi. KLMA 70289 M8 GLNG Golgi N linked glycosylation II sec MPOLI complex, no gene assigned.
- 23.4 GDP-alpha-D-mannose[Golgi] + KLMA 70289 M8 GNG G2[Golgi] → 23.4 GDP[Golgi] + KLMA 70289 M8 GNG G3[Golgi] in the Golgi. KLMA 70289 M8 GLNG Golgi N linked glycosylation III sec MPoLII complex, no gene assigned.
- 3 GDP-alpha-D-mannose[Golgi] + KLMA 70289 M8 GNG G3[Golgi] → 3 GDP[Golgi] + KLMA 70289 M8 GNG G4[Golgi] in the Golgi. KLMA 70289 M8 GLNG Golgi N linked glycosylation II sec Mnn1p Mnn2p Mnn5p complex, no gene assigned.
- KLMA 70289 M8 GNG G4[Golgi] → KLMA 70289 M8 GNG G4 mature[Golgi] in the Golgi. KLMA_70289_M8_GNG_G4 Mature, no gene assigned.
- KLMA_70295_M9_misf → KLMA_70295_M9_misf_G1 in the endoplasmic reticulum. KLMA 70295 M9 ERAD2B, no gene assigned.
- KLMA_70295_M9_misf_G3 → KLMA_70295_M9_misf_G4 in the endoplasmic reticulum. KLMA 70295 M9 GPImisfoldII, no gene assigned.
- KLMA_70295_M9_misf_G4 → KLMA_70295_M9_misf_G5 in the endoplasmic reticulum. KLMA_70295_M9_Survaliancecplx formation of misfoled protein_Yos9p_Hrd3p_Hrd1p_Usa1p_Der1p, no gene assigned.
- KLMA 70295 misfolding → KLMA 70295 subunit in the cytoplasm. KLMA_70295_degradation_misfolding_c, no gene assigned.
- 36 ATP + 36 H2O + KLMA 70295 subunit → 36 H+ + 36 ADP + 36 phosphate + L-serine + 2 L-glutamine + 6 L-alanine + 2 L-asparagine + L-threonine + 2 L-tryptophan + L-methionine + 3 L-leucine + 2 L-valine + 2 L-isoleucine + 3 L-lysine + L-proline + 2 L-phenylalanine + L-tyrosine in the cytoplasm. r_KLMA_70295_subunit_degradation, no gene assigned.
- KLMA_70295_M9_misf → KLMA_70295_M9_misf2 in the endoplasmic reticulum. KLMA 70295 M9 cycle accumulation, no gene assigned.
- GDP-alpha-D-mannose[Golgi] + KLMA 70295 M8[Golgi] → GDP[Golgi] + KLMA 70295 M8 GNG G1[Golgi] in the Golgi. KLMA 70295 M8 GLNG Golgi N linked glycosylation I sec Och1p complex, no gene assigned.
- GDP-alpha-D-mannose[Golgi] + KLMA 70295 M8 GNG G1[Golgi] → GDP[Golgi] + KLMA 70295 M8 GNG G2[Golgi] in the Golgi. KLMA 70295 M8 GLNG Golgi N linked glycosylation II sec MPOLI complex, no gene assigned.
- 7.8 GDP-alpha-D-mannose[Golgi] + KLMA 70295 M8 GNG G2[Golgi] → 7.8 GDP[Golgi] + KLMA 70295 M8 GNG G3[Golgi] in the Golgi. KLMA 70295 M8 GLNG Golgi N linked glycosylation III sec MPoLII complex, no gene assigned.
- GDP-alpha-D-mannose[Golgi] + KLMA 70295 M8 GNG G3[Golgi] → GDP[Golgi] + KLMA 70295 M8 GNG G4[Golgi] in the Golgi. KLMA 70295 M8 GLNG Golgi N linked glycosylation II sec Mnn1p Mnn2p Mnn5p complex, no gene assigned.
- KLMA 70295 M8 GNG G4[Golgi] → KLMA 70295 M8 GNG G4 mature[Golgi] in the Golgi. KLMA_70295_M8_GNG_G4 Mature, no gene assigned.
- KLMA_70301_misf → KLMA_70301_misf_G1 in the endoplasmic reticulum. KLMA_70301_ERAD2B, no gene assigned.
- KLMA_70301_misf_G1 → KLMA_70301_misf_G2 in the endoplasmic reticulum. KLMA_70301_ER no real function3, no gene assigned.
- KLMA_70301_misf_G2 → KLMA_70301_misf_G3 in the endoplasmic reticulum. KLMA_70301_ER no real function4, no gene assigned.
- KLMA_70301_misf_G3 → KLMA_70301_misf_G4 in the endoplasmic reticulum. KLMA 70301 GPImisfoldII, no gene assigned.
- KLMA_70301_misf_G4 → KLMA_70301_misf_G5 in the endoplasmic reticulum. KLMA_70301_Survaliancecplx formation of misfoled protein_Yos9p_Hrd3p_Hrd1p_Usa1p_Der1p, no gene assigned.
- KLMA 70301 misf G6 → KLMA 70301 misfolding in the cytoplasm. KLMA 70301 ERAD sec Dsk2p Rad23p Uba1p complex, no gene assigned.
- KLMA 70301 misfolding → KLMA 70301 subunit in the cytoplasm. KLMA_70301_degradation_misfolding_c, no gene assigned.
- 466 ATP + 466 H2O + KLMA 70301 subunit → 466 H+ + 466 ADP + 466 phosphate + 24 L-glycine + 31 L-serine + 20 L-glutamate + 20 L-glutamine + 10 L-aspartate + 25 L-alanine + 15 L-asparagine + 16 L-arginine + 21 L-threonine + 4 L-tryptophan + 5 L-methionine + 46 L-leucine + 28 L-valine + 17 L-isoleucine + 33 L-lysine + 10 L-proline + 2 L-histidine + 19 L-phenylalanine + 14 L-tyrosine in the cytoplasm. r_KLMA_70301_subunit_degradation, no gene assigned.
- KLMA_70301_misf → KLMA_70301_misf2 in the endoplasmic reticulum. KLMA_70301_cycle_accumulation, no gene assigned.
- KLMA_70301[Golgi] → KLMA 70301 mature[Golgi] in the Golgi. KLMA_70301 Mature, no gene assigned.
- KLMA_70307_peptide → KLMA_70307_folding in the mitochondrial membrane. KLMA_70307 folding into mm, no gene assigned.
- KLMA_70307_folding → KLMA_70307_misfolding in the mitochondrial membrane. KLMA_70307 Misfolding, no gene assigned.
- KLMA_70307_misfolding → KLMA_70307_subunit in the mitochondrial membrane. KLMA_70307 Misfolding, no gene assigned.
- KLMA_70313_OG_M1_M9_misf → KLMA_70313_OG_M1_M9_misf_G1 in the endoplasmic reticulum. KLMA 70313 OG M1 M9 ERAD2B, no gene assigned.
- KLMA_70313_OG_M1_M9_misf_G3 → KLMA_70313_OG_M1_M9_misf_G4 in the endoplasmic reticulum. KLMA 70313 OG M1 M9 GPImisfoldII, no gene assigned.
- KLMA_70313_OG_M1_M9_misf_G4 → KLMA_70313_OG_M1_M9_misf_G5 in the endoplasmic reticulum. KLMA_70313_OG_M1_M9_Survaliancecplx formation of misfoled protein_Yos9p_Hrd3p_Hrd1p_Usa1p_Der1p, no gene assigned.
- KLMA 70313 misfolding → KLMA 70313 subunit in the cytoplasm. KLMA_70313_degradation_misfolding_c, no gene assigned.
- 670 ATP + 670 H2O + KLMA 70313 subunit → 670 H+ + 670 ADP + 670 phosphate + 40 L-glycine + 36 L-serine + 25 L-glutamate + 14 L-glutamine + 31 L-aspartate + 31 L-alanine + 31 L-asparagine + 23 L-arginine + 26 L-threonine + 4 L-cysteine + 3 L-tryptophan + 12 L-methionine + 53 L-leucine + 38 L-valine + 30 L-isoleucine + 43 L-lysine + 25 L-proline + 12 L-histidine + 22 L-phenylalanine + 18 L-tyrosine in the cytoplasm. r_KLMA_70313_subunit_degradation, no gene assigned.
- KLMA_70313_OG_M1_M9_misf → KLMA_70313_OG_M1_M9_misf2 in the endoplasmic reticulum. KLMA 70313 OG M1 M9 cycle accumulation, no gene assigned.
- 3 GDP-alpha-D-mannose[Golgi] + KLMA 70313 OG M1 M8[Golgi] → 3 GDP[Golgi] + KLMA 70313 OG M1 M8 GNG G1[Golgi] in the Golgi. KLMA 70313 OG M1 M8 GLNG Golgi N linked glycosylation I sec Och1p complex, no gene assigned.
- 3 GDP-alpha-D-mannose[Golgi] + KLMA 70313 OG M1 M8 GNG G1[Golgi] → 3 GDP[Golgi] + KLMA 70313 OG M1 M8 GNG G2[Golgi] in the Golgi. KLMA 70313 OG M1 M8 GLNG Golgi N linked glycosylation II sec MPOLI complex, no gene assigned.
- 23.4 GDP-alpha-D-mannose[Golgi] + KLMA 70313 OG M1 M8 GNG G2[Golgi] → 23.4 GDP[Golgi] + KLMA 70313 OG M1 M8 GNG G3[Golgi] in the Golgi. KLMA 70313 OG M1 M8 GLNG Golgi N linked glycosylation III sec MPoLII complex, no gene assigned.
- 3 GDP-alpha-D-mannose[Golgi] + KLMA 70313 OG M1 M8 GNG G3[Golgi] → 3 GDP[Golgi] + KLMA 70313 OG M1 M8 GNG G4[Golgi] in the Golgi. KLMA 70313 OG M1 M8 GLNG Golgi N linked glycosylation II sec Mnn1p Mnn2p Mnn5p complex, no gene assigned.
- 6 GDP-alpha-D-mannose[Golgi] + KLMA 70313 OG M1 M8 GNG G4[Golgi] → 6 GDP[Golgi] + KLMA 70313 OG M1 M8 GNG G4 GOG G1[Golgi] in the Golgi. KLMA 70313 OG M1 M8 GNG G4 GLOG Golgi O linked manosylation I sec Kre2p ktr1p ktr3p complex, no gene assigned.
- 4 GDP-alpha-D-mannose[Golgi] + KLMA 70313 OG M1 M8 GNG G4 GOG G1[Golgi] → 4 GDP[Golgi] + KLMA 70313 OG M1 M8 GNG G4 GOG G2[Golgi] in the Golgi. KLMA 70313 OG M1 M8 GNG G4 GLOG Golgi O linked manosylation II sec Mnn1p complex, no gene assigned.
- KLMA 70313 OG M1 M8 GNG G4 GOG G2[Golgi] → KLMA 70313 OG M1 M8 GNG G4 GOG G2 mature[Golgi] in the Golgi. KLMA_70313_OG_M1_M8_GNG_G4_GOG_G2 Mature, no gene assigned.
- KLMA 70339 peptide → KLMA 70339 folding in the mitochondrion. KLMA_70339 folding into m, no gene assigned.
- KLMA 70339 folding → KLMA 70339 misfolding in the mitochondrion. KLMA_70339 Misfolding, no gene assigned.
- KLMA 70339 misfolding → KLMA 70339 subunit in the mitochondrion. KLMA_70339 Misfolding, no gene assigned.
- KLMA_70354_misf → KLMA_70354_misf_G1 in the endoplasmic reticulum. KLMA_70354_ERAD2B, no gene assigned.
- KLMA_70354_misf_G1 → KLMA_70354_misf_G2 in the endoplasmic reticulum. KLMA_70354_ER no real function3, no gene assigned.
- KLMA_70354_misf_G2 → KLMA_70354_misf_G3 in the endoplasmic reticulum. KLMA_70354_ER no real function4, no gene assigned.
- KLMA_70354_misf_G3 → KLMA_70354_misf_G4 in the endoplasmic reticulum. KLMA 70354 GPImisfoldII, no gene assigned.
- KLMA_70354_misf_G4 → KLMA_70354_misf_G5 in the endoplasmic reticulum. KLMA_70354_Survaliancecplx formation of misfoled protein_Yos9p_Hrd3p_Hrd1p_Usa1p_Der1p, no gene assigned.
- KLMA 70354 misf G6 → KLMA 70354 misfolding in the cytoplasm. KLMA 70354 ERAD sec Dsk2p Rad23p Uba1p complex, no gene assigned.
- KLMA 70354 misfolding → KLMA 70354 subunit in the cytoplasm. KLMA_70354_degradation_misfolding_c, no gene assigned.
- 396 ATP + 396 H2O + KLMA 70354 subunit → 396 H+ + 396 ADP + 396 phosphate + 33 L-glycine + 20 L-serine + 8 L-glutamate + 10 L-glutamine + 14 L-aspartate + 36 L-alanine + 11 L-asparagine + 16 L-arginine + 13 L-threonine + 2 L-cysteine + 3 L-tryptophan + 12 L-methionine + 27 L-leucine + 19 L-valine + 15 L-isoleucine + 26 L-lysine + 5 L-proline + 23 L-phenylalanine + 13 L-tyrosine in the cytoplasm. r_KLMA_70354_subunit_degradation, no gene assigned.
- KLMA_70354_misf → KLMA_70354_misf2 in the endoplasmic reticulum. KLMA_70354_cycle_accumulation, no gene assigned.
- KLMA_70354[Golgi] → KLMA 70354 mature[Golgi] in the Golgi. KLMA_70354 Mature, no gene assigned.
- KLMA 70359 peptide → KLMA 70359 folding in the mitochondrion. KLMA_70359 folding into m, no gene assigned.
- KLMA 70359 folding → KLMA 70359 misfolding in the mitochondrion. KLMA_70359 Misfolding, no gene assigned.
- KLMA 70359 misfolding → KLMA 70359 subunit in the mitochondrion. KLMA_70359 Misfolding, no gene assigned.
- KLMA_70377_M9_misf → KLMA_70377_M9_misf_G1 in the endoplasmic reticulum. KLMA 70377 M9 ERAD2B, no gene assigned.
- KLMA_70377_M9_misf_G3 → KLMA_70377_M9_misf_G4 in the endoplasmic reticulum. KLMA 70377 M9 GPImisfoldII, no gene assigned.
- KLMA_70377_M9_misf_G4 → KLMA_70377_M9_misf_G5 in the endoplasmic reticulum. KLMA 70377 M9 sec Cue1p Ubc6p Ubc7p Hrd1p Hrd3p Der1p complex, no gene assigned.
- KLMA_70377_M9_misf_G4 → KLMA_70377_M9_misf_G5 in the endoplasmic reticulum. KLMA 70377 M9 ERADM2 sec Cue1p Ubc6p Ubc7p Doa10p complex, no gene assigned.
- KLMA 70377 misfolding → KLMA 70377 subunit in the cytoplasm. KLMA_70377_degradation_misfolding_c, no gene assigned.
- 682 ATP + 682 H2O + KLMA 70377 subunit → 682 H+ + 682 ADP + 682 phosphate + 39 L-glycine + 42 L-serine + 32 L-glutamate + 20 L-glutamine + 39 L-aspartate + 46 L-alanine + 19 L-asparagine + 20 L-arginine + 34 L-threonine + 3 L-cysteine + 4 L-tryptophan + 15 L-methionine + 47 L-leucine + 31 L-valine + 35 L-isoleucine + 30 L-lysine + 16 L-proline + 16 L-histidine + 20 L-phenylalanine + 18 L-tyrosine in the cytoplasm. r_KLMA_70377_subunit_degradation, no gene assigned.
- KLMA_70377_M9_misf → KLMA_70377_M9_misf2 in the endoplasmic reticulum. KLMA 70377 M9 cycle accumulation, no gene assigned.
- 3 GDP-alpha-D-mannose[Golgi] + KLMA 70377 M8[Golgi] → 3 GDP[Golgi] + KLMA 70377 M8 GNG G1[Golgi] in the Golgi. KLMA 70377 M8 GLNG Golgi N linked glycosylation I sec Och1p complex, no gene assigned.
- 3 GDP-alpha-D-mannose[Golgi] + KLMA 70377 M8 GNG G1[Golgi] → 3 GDP[Golgi] + KLMA 70377 M8 GNG G2[Golgi] in the Golgi. KLMA 70377 M8 GLNG Golgi N linked glycosylation II sec MPOLI complex, no gene assigned.
- 23.4 GDP-alpha-D-mannose[Golgi] + KLMA 70377 M8 GNG G2[Golgi] → 23.4 GDP[Golgi] + KLMA 70377 M8 GNG G3[Golgi] in the Golgi. KLMA 70377 M8 GLNG Golgi N linked glycosylation III sec MPoLII complex, no gene assigned.
- 3 GDP-alpha-D-mannose[Golgi] + KLMA 70377 M8 GNG G3[Golgi] → 3 GDP[Golgi] + KLMA 70377 M8 GNG G4[Golgi] in the Golgi. KLMA 70377 M8 GLNG Golgi N linked glycosylation II sec Mnn1p Mnn2p Mnn5p complex, no gene assigned.
- KLMA 70377 M8 GNG G4[Golgi] → KLMA 70377 M8 GNG G4 mature[Golgi] in the Golgi. KLMA_70377_M8_GNG_G4 Mature, no gene assigned.
- KLMA_70377_mature → KLMA_70377_folding in the endoplasmic reticulum. KLMA_70377_M8_GNG_G4_mature_GLER3_final demand, no gene assigned.
- KLMA_70381_misf → KLMA_70381_misf_G1 in the endoplasmic reticulum. KLMA_70381_ERAD2B, no gene assigned.
- KLMA_70381_misf_G1 → KLMA_70381_misf_G2 in the endoplasmic reticulum. KLMA_70381_ER no real function3, no gene assigned.
- KLMA_70381_misf_G2 → KLMA_70381_misf_G3 in the endoplasmic reticulum. KLMA_70381_ER no real function4, no gene assigned.
- KLMA_70381_misf_G3 → KLMA_70381_misf_G4 in the endoplasmic reticulum. KLMA 70381 GPImisfoldII, no gene assigned.
- KLMA_70381_misf_G4 → KLMA_70381_misf_G5 in the endoplasmic reticulum. KLMA_70381_Survaliancecplx formation of misfoled protein_Yos9p_Hrd3p_Hrd1p_Usa1p_Der1p, no gene assigned.
- KLMA 70381 misf G6 → KLMA 70381 misfolding in the cytoplasm. KLMA 70381 ERAD sec Dsk2p Rad23p Uba1p complex, no gene assigned.
- KLMA 70381 misfolding → KLMA 70381 subunit in the cytoplasm. KLMA_70381_degradation_misfolding_c, no gene assigned.
- 822 ATP + 822 H2O + KLMA 70381 subunit → 822 H+ + 822 ADP + 822 phosphate + 41 L-glycine + 46 L-serine + 34 L-glutamate + 21 L-glutamine + 24 L-aspartate + 49 L-alanine + 33 L-asparagine + 19 L-arginine + 34 L-threonine + 11 L-cysteine + 11 L-tryptophan + 18 L-methionine + 54 L-leucine + 44 L-valine + 45 L-isoleucine + 34 L-lysine + 28 L-proline + 13 L-histidine + 46 L-phenylalanine + 29 L-tyrosine in the cytoplasm. r_KLMA_70381_subunit_degradation, no gene assigned.
- KLMA_70381_misf → KLMA_70381_misf2 in the endoplasmic reticulum. KLMA_70381_cycle_accumulation, no gene assigned.
- KLMA_70381[Golgi] → KLMA 70381 mature[Golgi] in the Golgi. KLMA_70381 Mature, no gene assigned.
- KLMA_70382_misf → KLMA_70382_misf_G1 in the endoplasmic reticulum. KLMA_70382_ERAD2B, no gene assigned.
- KLMA_70382_misf_G1 → KLMA_70382_misf_G2 in the endoplasmic reticulum. KLMA_70382_ER no real function3, no gene assigned.
- KLMA_70382_misf_G2 → KLMA_70382_misf_G3 in the endoplasmic reticulum. KLMA_70382_ER no real function4, no gene assigned.
- KLMA_70382_misf_G3 → KLMA_70382_misf_G4 in the endoplasmic reticulum. KLMA 70382 GPImisfoldII, no gene assigned.
- KLMA_70382_misf_G4 → KLMA_70382_misf_G5 in the endoplasmic reticulum. KLMA_70382_Survaliancecplx formation of misfoled protein_Yos9p_Hrd3p_Hrd1p_Usa1p_Der1p, no gene assigned.
- KLMA 70382 misf G6 → KLMA 70382 misfolding in the cytoplasm. KLMA 70382 ERAD sec Dsk2p Rad23p Uba1p complex, no gene assigned.
- KLMA 70382 misfolding → KLMA 70382 subunit in the cytoplasm. KLMA_70382_degradation_misfolding_c, no gene assigned.
- 819 ATP + 819 H2O + KLMA 70382 subunit → 819 H+ + 819 ADP + 819 phosphate + 37 L-glycine + 48 L-serine + 33 L-glutamate + 21 L-glutamine + 22 L-aspartate + 54 L-alanine + 33 L-asparagine + 16 L-arginine + 31 L-threonine + 11 L-cysteine + 11 L-tryptophan + 17 L-methionine + 53 L-leucine + 43 L-valine + 50 L-isoleucine + 34 L-lysine + 28 L-proline + 13 L-histidine + 45 L-phenylalanine + 31 L-tyrosine in the cytoplasm. r_KLMA_70382_subunit_degradation, no gene assigned.
- KLMA_70382_misf → KLMA_70382_misf2 in the endoplasmic reticulum. KLMA_70382_cycle_accumulation, no gene assigned.
- KLMA_70382[Golgi] → KLMA 70382 mature[Golgi] in the Golgi. KLMA_70382 Mature, no gene assigned.
- KLMA_70383_misf → KLMA_70383_misf_G1 in the endoplasmic reticulum. KLMA_70383_ERAD2B, no gene assigned.
- KLMA_70383_misf_G1 → KLMA_70383_misf_G2 in the endoplasmic reticulum. KLMA_70383_ER no real function3, no gene assigned.
- KLMA_70383_misf_G2 → KLMA_70383_misf_G3 in the endoplasmic reticulum. KLMA_70383_ER no real function4, no gene assigned.
- KLMA_70383_misf_G3 → KLMA_70383_misf_G4 in the endoplasmic reticulum. KLMA 70383 GPImisfoldII, no gene assigned.
- KLMA_70383_misf_G4 → KLMA_70383_misf_G5 in the endoplasmic reticulum. KLMA_70383_Survaliancecplx formation of misfoled protein_Yos9p_Hrd3p_Hrd1p_Usa1p_Der1p, no gene assigned.
- KLMA 70383 misf G6 → KLMA 70383 misfolding in the cytoplasm. KLMA 70383 ERAD sec Dsk2p Rad23p Uba1p complex, no gene assigned.
- KLMA 70383 misfolding → KLMA 70383 subunit in the cytoplasm. KLMA_70383_degradation_misfolding_c, no gene assigned.
- 822 ATP + 822 H2O + KLMA 70383 subunit → 822 H+ + 822 ADP + 822 phosphate + 38 L-glycine + 51 L-serine + 33 L-glutamate + 18 L-glutamine + 24 L-aspartate + 50 L-alanine + 31 L-asparagine + 18 L-arginine + 35 L-threonine + 11 L-cysteine + 11 L-tryptophan + 17 L-methionine + 47 L-leucine + 46 L-valine + 51 L-isoleucine + 33 L-lysine + 28 L-proline + 15 L-histidine + 46 L-phenylalanine + 31 L-tyrosine in the cytoplasm. r_KLMA_70383_subunit_degradation, no gene assigned.
- KLMA_70383_misf → KLMA_70383_misf2 in the endoplasmic reticulum. KLMA_70383_cycle_accumulation, no gene assigned.
- KLMA_70383[Golgi] → KLMA 70383 mature[Golgi] in the Golgi. KLMA_70383 Mature, no gene assigned.
- KLMA_70384_misf → KLMA_70384_misf_G1 in the endoplasmic reticulum. KLMA_70384_ERAD2B, no gene assigned.
- KLMA_70384_misf_G1 → KLMA_70384_misf_G2 in the endoplasmic reticulum. KLMA_70384_ER no real function3, no gene assigned.
- KLMA_70384_misf_G2 → KLMA_70384_misf_G3 in the endoplasmic reticulum. KLMA_70384_ER no real function4, no gene assigned.
- KLMA_70384_misf_G3 → KLMA_70384_misf_G4 in the endoplasmic reticulum. KLMA 70384 GPImisfoldII, no gene assigned.
- KLMA_70384_misf_G4 → KLMA_70384_misf_G5 in the endoplasmic reticulum. KLMA_70384_Survaliancecplx formation of misfoled protein_Yos9p_Hrd3p_Hrd1p_Usa1p_Der1p, no gene assigned.
- KLMA 70384 misf G6 → KLMA 70384 misfolding in the cytoplasm. KLMA 70384 ERAD sec Dsk2p Rad23p Uba1p complex, no gene assigned.
- KLMA 70384 misfolding → KLMA 70384 subunit in the cytoplasm. KLMA_70384_degradation_misfolding_c, no gene assigned.
- 751 ATP + 751 H2O + KLMA 70384 subunit → 751 H+ + 751 ADP + 751 phosphate + 50 L-glycine + 61 L-serine + 18 L-glutamate + 16 L-glutamine + 27 L-aspartate + 48 L-alanine + 19 L-asparagine + 15 L-arginine + 30 L-threonine + 9 L-cysteine + 17 L-tryptophan + 21 L-methionine + 52 L-leucine + 48 L-valine + 51 L-isoleucine + 20 L-lysine + 21 L-proline + 5 L-histidine + 35 L-phenylalanine + 16 L-tyrosine in the cytoplasm. r_KLMA_70384_subunit_degradation, no gene assigned.
- KLMA_70384_misf → KLMA_70384_misf2 in the endoplasmic reticulum. KLMA_70384_cycle_accumulation, no gene assigned.
- KLMA_70384[Golgi] → KLMA 70384 mature[Golgi] in the Golgi. KLMA_70384 Mature, no gene assigned.
- KLMA_70424_peptide → KLMA_70424_folding in the vacuolar membrane. KLMA_70424 folding into vm, no gene assigned.
- KLMA_70424_folding → KLMA_70424_misfolding in the vacuolar membrane. KLMA_70424 Misfolding, no gene assigned.
- KLMA_70424_misfolding → KLMA_70424_subunit in the vacuolar membrane. KLMA_70424 Misfolding, no gene assigned.
- KLMA 70426 peptide → KLMA 70426 folding in the peroxisome. KLMA_70426 folding into p, no gene assigned.
- KLMA 70426 folding → KLMA 70426 misfolding in the peroxisome. KLMA_70426 Misfolding, no gene assigned.
- KLMA 70426 misfolding → KLMA 70426 subunit in the peroxisome. KLMA_70426 Misfolding, no gene assigned.
- KLMA_70427_M9_misf → KLMA_70427_M9_misf_G1 in the endoplasmic reticulum. KLMA 70427 M9 ERAD2B, no gene assigned.
- KLMA_70427_M9_misf_G3 → KLMA_70427_M9_misf_G4 in the endoplasmic reticulum. KLMA 70427 M9 GPImisfoldII, no gene assigned.
- KLMA_70427_M9_misf_G4 → KLMA_70427_M9_misf_G5 in the endoplasmic reticulum. KLMA_70427_M9_Survaliancecplx formation of misfoled protein_Yos9p_Hrd3p_Hrd1p_Usa1p_Der1p, no gene assigned.
- KLMA 70427 misfolding → KLMA 70427 subunit in the cytoplasm. KLMA_70427_degradation_misfolding_c, no gene assigned.
- 473 ATP + 473 H2O + KLMA 70427 subunit → 473 H+ + 473 ADP + 473 phosphate + 20 L-glycine + 25 L-serine + 29 L-glutamate + 13 L-glutamine + 24 L-aspartate + 11 L-alanine + 20 L-asparagine + 18 L-arginine + 19 L-threonine + 7 L-cysteine + 7 L-tryptophan + 10 L-methionine + 26 L-leucine + 18 L-valine + 18 L-isoleucine + 14 L-lysine + 23 L-proline + 15 L-histidine + 25 L-phenylalanine + 23 L-tyrosine in the cytoplasm. r_KLMA_70427_subunit_degradation, no gene assigned.
- KLMA_70427_M9_misf → KLMA_70427_M9_misf2 in the endoplasmic reticulum. KLMA 70427 M9 cycle accumulation, no gene assigned.
- 3 GDP-alpha-D-mannose[Golgi] + KLMA 70427 M8[Golgi] → 3 GDP[Golgi] + KLMA 70427 M8 GNG G1[Golgi] in the Golgi. KLMA 70427 M8 GLNG Golgi N linked glycosylation I sec Och1p complex, no gene assigned.
- 3 GDP-alpha-D-mannose[Golgi] + KLMA 70427 M8 GNG G1[Golgi] → 3 GDP[Golgi] + KLMA 70427 M8 GNG G2[Golgi] in the Golgi. KLMA 70427 M8 GLNG Golgi N linked glycosylation II sec MPOLI complex, no gene assigned.
- 23.4 GDP-alpha-D-mannose[Golgi] + KLMA 70427 M8 GNG G2[Golgi] → 23.4 GDP[Golgi] + KLMA 70427 M8 GNG G3[Golgi] in the Golgi. KLMA 70427 M8 GLNG Golgi N linked glycosylation III sec MPoLII complex, no gene assigned.
- 3 GDP-alpha-D-mannose[Golgi] + KLMA 70427 M8 GNG G3[Golgi] → 3 GDP[Golgi] + KLMA 70427 M8 GNG G4[Golgi] in the Golgi. KLMA 70427 M8 GLNG Golgi N linked glycosylation II sec Mnn1p Mnn2p Mnn5p complex, no gene assigned.
- KLMA 70427 M8 GNG G4[Golgi] → KLMA 70427 M8 GNG G4 mature[Golgi] in the Golgi. KLMA_70427_M8_GNG_G4 Mature, no gene assigned.
- KLMA 70427 M8 GNG G4 mature[Golgi] → KLMA 70427 folding[Golgi] in the Golgi. KLMA 70427 M8 GNG G4 mature transportFromGolgiToOthercompartment, no gene assigned.
- KLMA 70429 peptide → KLMA 70429 folding in the mitochondrion. KLMA_70429 folding into m, no gene assigned.
- KLMA 70429 folding → KLMA 70429 misfolding in the mitochondrion. KLMA_70429 Misfolding, no gene assigned.
- KLMA 70429 misfolding → KLMA 70429 subunit in the mitochondrion. KLMA_70429 Misfolding, no gene assigned.
- KLMA_70436_misf → KLMA_70436_misf_G1 in the endoplasmic reticulum. KLMA_70436_ERAD2B, no gene assigned.
- KLMA_70436_misf_G1 → KLMA_70436_misf_G2 in the endoplasmic reticulum. KLMA_70436_ER no real function3, no gene assigned.
- KLMA_70436_misf_G2 → KLMA_70436_misf_G3 in the endoplasmic reticulum. KLMA_70436_ER no real function4, no gene assigned.
- KLMA_70436_misf_G3 → KLMA_70436_misf_G4 in the endoplasmic reticulum. KLMA 70436 GPImisfoldII, no gene assigned.
- KLMA_70436_misf_G4 → KLMA_70436_misf_G5 in the endoplasmic reticulum. KLMA_70436_Survaliancecplx formation of misfoled protein_Yos9p_Hrd3p_Hrd1p_Usa1p_Der1p, no gene assigned.
- KLMA 70436 misf G6 → KLMA 70436 misfolding in the cytoplasm. KLMA 70436 ERAD sec Dsk2p Rad23p Uba1p complex, no gene assigned.
- KLMA 70436 misfolding → KLMA 70436 subunit in the cytoplasm. KLMA_70436_degradation_misfolding_c, no gene assigned.
- 917 ATP + 917 H2O + KLMA 70436 subunit → 917 H+ + 917 ADP + 917 phosphate + 43 L-glycine + 74 L-serine + 32 L-glutamate + 14 L-glutamine + 24 L-aspartate + 49 L-alanine + 25 L-asparagine + 30 L-arginine + 45 L-threonine + 10 L-cysteine + 4 L-tryptophan + 20 L-methionine + 80 L-leucine + 55 L-valine + 57 L-isoleucine + 36 L-lysine + 31 L-proline + 20 L-histidine + 33 L-phenylalanine + 25 L-tyrosine in the cytoplasm. r_KLMA_70436_subunit_degradation, no gene assigned.
- KLMA_70436_misf → KLMA_70436_misf2 in the endoplasmic reticulum. KLMA_70436_cycle_accumulation, no gene assigned.
- KLMA_70436[Golgi] → KLMA 70436 mature[Golgi] in the Golgi. KLMA_70436 Mature, no gene assigned.
- KLMA 70443 peptide → KLMA 70443 folding in the mitochondrion. KLMA_70443 folding into m, no gene assigned.
- KLMA 70443 folding → KLMA 70443 misfolding in the mitochondrion. KLMA_70443 Misfolding, no gene assigned.
- KLMA 70443 misfolding → KLMA 70443 subunit in the mitochondrion. KLMA_70443 Misfolding, no gene assigned.
- KLMA 70444 peptide → KLMA 70444 folding in the mitochondrion. KLMA_70444 folding into m, no gene assigned.
- KLMA 70444 folding → KLMA 70444 misfolding in the mitochondrion. KLMA_70444 Misfolding, no gene assigned.
- KLMA 70444 misfolding → KLMA 70444 subunit in the mitochondrion. KLMA_70444 Misfolding, no gene assigned.
- KLMA 70448 peptide → KLMA 70448 folding in the nucleus. KLMA_70448 folding into n, no gene assigned.
- KLMA 70448 folding → KLMA 70448 misfolding in the nucleus. KLMA_70448 Misfolding, no gene assigned.
- KLMA 70448 misfolding → KLMA 70448 subunit in the nucleus. KLMA_70448 Misfolding, no gene assigned.
- KLMA_70455_misf → KLMA_70455_misf_G1 in the endoplasmic reticulum. KLMA_70455_ERAD2B, no gene assigned.
- KLMA_70455_misf_G1 → KLMA_70455_misf_G2 in the endoplasmic reticulum. KLMA_70455_ER no real function3, no gene assigned.
- KLMA_70455_misf_G2 → KLMA_70455_misf_G3 in the endoplasmic reticulum. KLMA_70455_ER no real function4, no gene assigned.
- KLMA_70455_misf_G3 → KLMA_70455_misf_G4 in the endoplasmic reticulum. KLMA 70455 GPImisfoldII, no gene assigned.
- KLMA_70455_misf_G4 → KLMA_70455_misf_G5 in the endoplasmic reticulum. KLMA_70455_Survaliancecplx formation of misfoled protein_Yos9p_Hrd3p_Hrd1p_Usa1p_Der1p, no gene assigned.
- KLMA 70455 misf G6 → KLMA 70455 misfolding in the cytoplasm. KLMA 70455 ERAD sec Dsk2p Rad23p Uba1p complex, no gene assigned.
- KLMA 70455 misfolding → KLMA 70455 subunit in the cytoplasm. KLMA_70455_degradation_misfolding_c, no gene assigned.
- 356 ATP + 356 H2O + KLMA 70455 subunit → 356 H+ + 356 ADP + 356 phosphate + 28 L-glycine + 21 L-serine + 13 L-glutamate + 6 L-glutamine + 8 L-aspartate + 26 L-alanine + 9 L-asparagine + 6 L-arginine + 19 L-threonine + L-cysteine + 4 L-tryptophan + 7 L-methionine + 30 L-leucine + 20 L-valine + 10 L-isoleucine + 9 L-lysine + 13 L-proline + 8 L-histidine + 30 L-phenylalanine + 7 L-tyrosine in the cytoplasm. r_KLMA_70455_subunit_degradation, no gene assigned.
- KLMA_70455_misf → KLMA_70455_misf2 in the endoplasmic reticulum. KLMA_70455_cycle_accumulation, no gene assigned.
- KLMA_70455[Golgi] → KLMA 70455 mature[Golgi] in the Golgi. KLMA_70455 Mature, no gene assigned.
- KLMA_70456_M9_misf → KLMA_70456_M9_misf_G1 in the endoplasmic reticulum. KLMA 70456 M9 ERAD2B, no gene assigned.
- KLMA_70456_M9_misf_G3 → KLMA_70456_M9_misf_G4 in the endoplasmic reticulum. KLMA 70456 M9 GPImisfoldII, no gene assigned.
- KLMA_70456_M9_misf_G4 → KLMA_70456_M9_misf_G5 in the endoplasmic reticulum. KLMA_70456_M9_Survaliancecplx formation of misfoled protein_Yos9p_Hrd3p_Hrd1p_Usa1p_Der1p, no gene assigned.
- KLMA 70456 misfolding → KLMA 70456 subunit in the cytoplasm. KLMA_70456_degradation_misfolding_c, no gene assigned.
- 924 ATP + 924 H2O + KLMA 70456 subunit → 924 H+ + 924 ADP + 924 phosphate + 37 L-glycine + 54 L-serine + 34 L-glutamate + 19 L-glutamine + 39 L-aspartate + 41 L-alanine + 36 L-asparagine + 33 L-arginine + 46 L-threonine + 12 L-cysteine + 22 L-tryptophan + 13 L-methionine + 61 L-leucine + 39 L-valine + 56 L-isoleucine + 44 L-lysine + 31 L-proline + 15 L-histidine + 42 L-phenylalanine + 38 L-tyrosine in the cytoplasm. r_KLMA_70456_subunit_degradation, no gene assigned.
- KLMA_70456_M9_misf → KLMA_70456_M9_misf2 in the endoplasmic reticulum. KLMA 70456 M9 cycle accumulation, no gene assigned.
- 5 GDP-alpha-D-mannose[Golgi] + KLMA 70456 M8[Golgi] → 5 GDP[Golgi] + KLMA 70456 M8 GNG G1[Golgi] in the Golgi. KLMA 70456 M8 GLNG Golgi N linked glycosylation I sec Och1p complex, no gene assigned.
- 5 GDP-alpha-D-mannose[Golgi] + KLMA 70456 M8 GNG G1[Golgi] → 5 GDP[Golgi] + KLMA 70456 M8 GNG G2[Golgi] in the Golgi. KLMA 70456 M8 GLNG Golgi N linked glycosylation II sec MPOLI complex, no gene assigned.
- 39 GDP-alpha-D-mannose[Golgi] + KLMA 70456 M8 GNG G2[Golgi] → 39 GDP[Golgi] + KLMA 70456 M8 GNG G3[Golgi] in the Golgi. KLMA 70456 M8 GLNG Golgi N linked glycosylation III sec MPoLII complex, no gene assigned.
- 5 GDP-alpha-D-mannose[Golgi] + KLMA 70456 M8 GNG G3[Golgi] → 5 GDP[Golgi] + KLMA 70456 M8 GNG G4[Golgi] in the Golgi. KLMA 70456 M8 GLNG Golgi N linked glycosylation II sec Mnn1p Mnn2p Mnn5p complex, no gene assigned.
- KLMA 70456 M8 GNG G4[Golgi] → KLMA 70456 M8 GNG G4 mature[Golgi] in the Golgi. KLMA_70456_M8_GNG_G4 Mature, no gene assigned.
- KLMA_70459_misf → KLMA_70459_misf_G1 in the endoplasmic reticulum. KLMA_70459_ERAD2B, no gene assigned.
- KLMA_70459_misf_G1 → KLMA_70459_misf_G2 in the endoplasmic reticulum. KLMA_70459_ER no real function3, no gene assigned.
- KLMA_70459_misf_G2 → KLMA_70459_misf_G3 in the endoplasmic reticulum. KLMA_70459_ER no real function4, no gene assigned.
- KLMA_70459_misf_G3 → KLMA_70459_misf_G4 in the endoplasmic reticulum. KLMA 70459 GPImisfoldII, no gene assigned.
- KLMA_70459_misf_G4 → KLMA_70459_misf_G5 in the endoplasmic reticulum. KLMA_70459_Survaliancecplx formation of misfoled protein_Yos9p_Hrd3p_Hrd1p_Usa1p_Der1p, no gene assigned.
- KLMA 70459 misf G6 → KLMA 70459 misfolding in the cytoplasm. KLMA 70459 ERAD sec Dsk2p Rad23p Uba1p complex, no gene assigned.
- KLMA 70459 misfolding → KLMA 70459 subunit in the cytoplasm. KLMA_70459_degradation_misfolding_c, no gene assigned.
- 594 ATP + 594 H2O + KLMA 70459 subunit → 594 H+ + 594 ADP + 594 phosphate + 49 L-glycine + 32 L-serine + 10 L-glutamate + 11 L-glutamine + 13 L-aspartate + 44 L-alanine + 14 L-asparagine + 15 L-arginine + 23 L-threonine + 11 L-cysteine + 11 L-tryptophan + 6 L-methionine + 51 L-leucine + 34 L-valine + 51 L-isoleucine + 20 L-lysine + 10 L-proline + 7 L-histidine + 29 L-phenylalanine + 17 L-tyrosine in the cytoplasm. r_KLMA_70459_subunit_degradation, no gene assigned.
- KLMA_70459_misf → KLMA_70459_misf2 in the endoplasmic reticulum. KLMA_70459_cycle_accumulation, no gene assigned.
- KLMA_70459[Golgi] → KLMA 70459 mature[Golgi] in the Golgi. KLMA_70459 Mature, no gene assigned.
- KLMA_70462_misf → KLMA_70462_misf_G1 in the endoplasmic reticulum. KLMA_70462_ERAD2B, no gene assigned.
- KLMA_70462_misf_G1 → KLMA_70462_misf_G2 in the endoplasmic reticulum. KLMA_70462_ER no real function3, no gene assigned.
- KLMA_70462_misf_G2 → KLMA_70462_misf_G3 in the endoplasmic reticulum. KLMA_70462_ER no real function4, no gene assigned.
- KLMA_70462_misf_G3 → KLMA_70462_misf_G4 in the endoplasmic reticulum. KLMA 70462 GPImisfoldII, no gene assigned.
- KLMA_70462_misf_G4 → KLMA_70462_misf_G5 in the endoplasmic reticulum. KLMA_70462_Survaliancecplx formation of misfoled protein_Yos9p_Hrd3p_Hrd1p_Usa1p_Der1p, no gene assigned.
- KLMA 70462 misf G6 → KLMA 70462 misfolding in the cytoplasm. KLMA 70462 ERAD sec Dsk2p Rad23p Uba1p complex, no gene assigned.
- KLMA 70462 misfolding → KLMA 70462 subunit in the cytoplasm. KLMA_70462_degradation_misfolding_c, no gene assigned.
- 674 ATP + 674 H2O + KLMA 70462 subunit → 674 H+ + 674 ADP + 674 phosphate + 49 L-glycine + 45 L-serine + 19 L-glutamate + 7 L-glutamine + 13 L-aspartate + 50 L-alanine + 25 L-asparagine + 17 L-arginine + 30 L-threonine + 13 L-cysteine + 15 L-tryptophan + 19 L-methionine + 46 L-leucine + 39 L-valine + 33 L-isoleucine + 15 L-lysine + 16 L-proline + 8 L-histidine + 37 L-phenylalanine + 24 L-tyrosine in the cytoplasm. r_KLMA_70462_subunit_degradation, no gene assigned.
- KLMA_70462_misf → KLMA_70462_misf2 in the endoplasmic reticulum. KLMA_70462_cycle_accumulation, no gene assigned.
- KLMA_70462[Golgi] → KLMA 70462 mature[Golgi] in the Golgi. KLMA_70462 Mature, no gene assigned.
- KLMA_80005_M9_misf → KLMA_80005_M9_misf_G1 in the endoplasmic reticulum. KLMA 80005 M9 ERAD2B, no gene assigned.
- KLMA_80005_M9_misf_G3 → KLMA_80005_M9_misf_G4 in the endoplasmic reticulum. KLMA 80005 M9 GPImisfoldII, no gene assigned.
- KLMA_80005_M9_misf_G4 → KLMA_80005_M9_misf_G5 in the endoplasmic reticulum. KLMA_80005_M9_Survaliancecplx formation of misfoled protein_Yos9p_Hrd3p_Hrd1p_Usa1p_Der1p, no gene assigned.
- KLMA 80005 misfolding → KLMA 80005 subunit in the cytoplasm. KLMA_80005_degradation_misfolding_c, no gene assigned.
- 564 ATP + 564 H2O + KLMA 80005 subunit → 564 H+ + 564 ADP + 564 phosphate + 29 L-glycine + 33 L-serine + 21 L-glutamate + 11 L-glutamine + 10 L-aspartate + 40 L-alanine + 24 L-asparagine + 19 L-arginine + 20 L-threonine + 8 L-cysteine + 7 L-tryptophan + 15 L-methionine + 34 L-leucine + 42 L-valine + 26 L-isoleucine + 21 L-lysine + 18 L-proline + 7 L-histidine + 33 L-phenylalanine + 17 L-tyrosine in the cytoplasm. r_KLMA_80005_subunit_degradation, no gene assigned.
- KLMA_80005_M9_misf → KLMA_80005_M9_misf2 in the endoplasmic reticulum. KLMA 80005 M9 cycle accumulation, no gene assigned.
- GDP-alpha-D-mannose[Golgi] + KLMA 80005 M8[Golgi] → GDP[Golgi] + KLMA 80005 M8 GNG G1[Golgi] in the Golgi. KLMA 80005 M8 GLNG Golgi N linked glycosylation I sec Och1p complex, no gene assigned.
- GDP-alpha-D-mannose[Golgi] + KLMA 80005 M8 GNG G1[Golgi] → GDP[Golgi] + KLMA 80005 M8 GNG G2[Golgi] in the Golgi. KLMA 80005 M8 GLNG Golgi N linked glycosylation II sec MPOLI complex, no gene assigned.
- 7.8 GDP-alpha-D-mannose[Golgi] + KLMA 80005 M8 GNG G2[Golgi] → 7.8 GDP[Golgi] + KLMA 80005 M8 GNG G3[Golgi] in the Golgi. KLMA 80005 M8 GLNG Golgi N linked glycosylation III sec MPoLII complex, no gene assigned.
- GDP-alpha-D-mannose[Golgi] + KLMA 80005 M8 GNG G3[Golgi] → GDP[Golgi] + KLMA 80005 M8 GNG G4[Golgi] in the Golgi. KLMA 80005 M8 GLNG Golgi N linked glycosylation II sec Mnn1p Mnn2p Mnn5p complex, no gene assigned.
- KLMA 80005 M8 GNG G4[Golgi] → KLMA 80005 M8 GNG G4 mature[Golgi] in the Golgi. KLMA_80005_M8_GNG_G4 Mature, no gene assigned.